One subsystem of EMBL GEMs Brevibacterium casei S18, a genome-scale metabolic model of Brevibacterium casei S18: 18 reactions and 18 genes.
The model file names no subsystems; reactions are grouped by the subsystem or pathway that their identifiers have in BiGG, VMH, KEGG or MetaCyc, so a group may be only a fragment of its pathway.

1. 3-hydroxyisobutyryl-CoA hydrolase, EC 3.1.2.4
   H2O + (S)-3-Hydroxyisobutyryl-CoA => CoA + H+ + 3-Hydroxy-2-methylpropanoate  (cytosol)

2. 3-hydroxyisobutyrate dehydrogenase, EC 1.1.1.35
   NAD+ + 3-Hydroxy-2-methylpropanoate => H+ + NADH + (S)-Methylmalonate semialdehyde  (cytosol)
   Genes: WP_009376579.1 or WP_009380096.1

3. Acetolactate synthase, EC 2.2.1.6
   H+ + 2 Pyruvate => (S)-2-Acetolactate + CO2  (cytosol)
   Genes: I6G93_RS07960 [WP_009379547_1] or (WP_009377737.1 and ilvN [WP_009378155_1]) or (WP_009378152.1 and ilvN [WP_009378155_1])

4. Ketol-acid reductoisomerase (2,3-dihydroxy-3-methylbutanoate), EC 1.1.1.86
   (R)-2,3-Dihydroxy-3-methylbutanoate + NADP+ <=> (S)-2-Acetolactate + H+ + NADPH  (cytosol)
   Genes: WP_009378156.1

5. Acyl CoA dehydrogenase  isobutyryl CoA, EC 1.3.99.2
   O2 + 2 Isobutyryl-CoA => 2 H2O + 2 2-Methylprop-2-enoyl-CoA  (cytosol)
   Genes: WP_009379735.1 or WP_009380893.1

6. Dihydroxy-acid dehydratase (2,3-dihydroxy-3-methylbutanoate), EC 4.2.1.9
   (R)-2,3-Dihydroxy-3-methylbutanoate => 3-Methyl-2-oxobutanoate + H2O  (cytosol)
   Genes: WP_009379340.1 or WP_009380994.1

7. 2-isopropylmalate synthase, EC 2.3.3.13
   3-Methyl-2-oxobutanoate + Acetyl-CoA + H2O => 3-Carboxy-3-hydroxy-4-methylpentanoate + CoA + H+  (cytosol)
   Genes: leuA [WP_009377062_1]

8. 2-isopropylmalate hydratase, EC 4.2.1.33
   2-Isopropylmaleate + H2O <=> 3-Carboxy-3-hydroxy-4-methylpentanoate  (cytosol)
   Genes: WP_009378223.1 and WP_040341747.1

9. Valine transaminase, EC 2.6.1.6
   2-Oxoglutarate + L-Valine <=> 3-Methyl-2-oxobutanoate + L-Glutamate  (cytosol)
   Genes: WP_009378182.1

10. Isoleucine transaminase, EC 2.6.1.42
   2-Oxoglutarate + L-Isoleucine <=> (S)-3-Methyl-2-oxopentanoate + L-Glutamate  (cytosol)
   Genes: WP_009378182.1

11. Leucine transaminase, EC 2.6.1.67
   2-Oxoglutarate + L-Leucine <=> 4-Methyl-2-oxopentanoate + L-Glutamate  (cytosol)
   Genes: WP_009378182.1

12. 3-isopropylmalate dehydrogenase, EC 1.1.1.85
   3-Carboxy-2-hydroxy-4-methylpentanoate + NAD+ => 3-Carboxy-4-methyl-2-oxopentanoate + H+ + NADH  (cytosol)
   Genes: WP_009378174.1

13. 2-Oxo-4-methyl-3-carboxypentanoate decarboxylation, EC 1.1.1.85
   3-Carboxy-4-methyl-2-oxopentanoate + H+ => 4-Methyl-2-oxopentanoate + CO2  (cytosol)
   Genes: none (spontaneous)

14. 3-isopropylmalate dehydratase, EC 4.2.1.33
   3-Carboxy-2-hydroxy-4-methylpentanoate <=> 2-Isopropylmaleate + H2O  (cytosol)
   Genes: WP_009378223.1 and WP_040341747.1

15. L-threonine deaminase, EC 4.3.1.19
   L-Threonine => 2-Oxobutanoate + Ammonium  (cytosol)
   Genes: WP_009379679.1 or WP_081591059.1

16. 2-aceto-2-hydroxybutanoate synthase, EC 2.2.1.6
   2-Oxobutanoate + H+ + Pyruvate => (S)-2-Aceto-2-hydroxybutanoate + CO2  (cytosol)

17. Ketol-acid reductoisomerase (2-Acetolactate), EC 1.1.1.86
   (S)-2-Aceto-2-hydroxybutanoate + H+ + NADPH <=> (R)-2,3-Dihydroxy-3-methylpentanoate + NADP+  (cytosol)
   Genes: WP_009378156.1

18. Dihydroxy-acid dehydratase (2,3-dihydroxy-3-methylpentanoate), EC 4.2.1.9
   (R)-2,3-Dihydroxy-3-methylpentanoate => (S)-3-Methyl-2-oxopentanoate + H2O  (cytosol)
   Genes: WP_009380994.1

Genes: I6G93_RS07960, WP_009377737.1, ilvN, WP_009378152.1, WP_009379735.1, WP_009380893.1, WP_009379340.1, WP_009380994.1, WP_009376579.1, WP_009380096.1, WP_009378182.1, WP_009378174.1, WP_009378223.1, WP_040341747.1, leuA, WP_009378156.1, WP_009379679.1, WP_081591059.1

Subsystem: Valine, leucine, and isoleucine metabolism